A KEGG organism pathway
Organism: Sorangium cellulosum So ce56 (Prokaryotes > Bacteria > Myxococcota > Sorangium)
Genes are placed on KEGG's reference pathway by orthology. The organism may not use every step.

## Reactions
- L-Selenocysteine => L-Alanine + Hydrogen selenide. L-Selenocysteine + Reduced acceptor <=> Hydrogen selenide + L-Alanine + Acceptor (R03599, EC 4.4.1.16). Catalysed by cysteine desulfurase / selenocysteine lyase: sce4643, sce8911.
- Selenate => Adenylyl selenate. ATP + Selenate <=> Diphosphate + Adenylyl selenate (R04929, EC 2.7.7.4). Catalysed by 3'-phosphoadenosine 5'-phosphosulfate synthase: sce0740, sce5751.
- Se-Methyl-L-selenocysteine => Methaneselenol. Se-Methyl-L-selenocysteine + H2O <=> Pyruvate + Ammonia + Methaneselenol (R09366, EC 4.4.1.1). Catalysed by cystathionine gamma-lyase: metB1 (sce6169).
- L-Selenocysteine => L-Selenocystathionine. O-Phosphorylhomoserine + L-Selenocysteine <=> L-Selenocystathionine + Orthophosphate (R04944, EC 2.5.1.48). Catalysed by cystathionine gamma-synthase: metB2 (sce7598).
- Selenohomocysteine => L-Selenomethionine. Selenohomocysteine + 5-Methyltetrahydropteroyltri-L-glutamate <=> L-Selenomethionine + Tetrahydropteroyltri-L-glutamate (R09365, EC 2.1.1.13). Catalysed by 5-methyltetrahydrofolate--homocysteine methyltransferase: metH1 (sce5871), metH2 (sce7733); methionine synthase / methylenetetrahydrofolate reductase (NADH): sce8634.
- L-Selenomethionine => Methaneselenol. L-Selenomethionine + H2O <=> Methaneselenol + Ammonia + 2-Oxobutanoate (R04770, EC 4.4.1.1). Catalysed by cystathionine gamma-lyase: metB1.
- L-Selenomethionine => Selenomethionyl-tRNA(Met). ATP + L-Selenomethionine + tRNA(Met) <=> AMP + Diphosphate + Selenomethionyl-tRNA(Met) (R04773, EC 6.1.1.10). Catalysed by methionyl-tRNA synthetase: metG1 (sce0127), metG2 (sce7883), metG3 (sce8081), metS (sce8230).
- L-Selenocysteine => L-Selenocystathionine. O-Succinyl-L-homoserine + L-Selenocysteine <=> L-Selenocystathionine + Succinate (R04946, EC 2.5.1.48). Catalysed by cystathionine gamma-synthase: metB2.
- Selenite => Hydrogen selenide. Hydrogen selenide + 3 NADP+ + 3 H2O <=> Selenite + 3 NADPH + 5 H+ (R03596, EC 1.8.1.9). Catalysed by thioredoxin reductase (NADPH): trxB (sce7636).
- Methylselenic acid => Methaneselenol. 2 NADPH + 2 H+ + Methylselenic acid <=> 2 NADP+ + 2 H2O + Methaneselenol (R09372, EC 1.8.1.9). Catalysed by thioredoxin reductase (NADPH): trxB.

Name of this pathway: Selenocompound metabolism - Sorangium cellulosum So ce56
KEGG pathway scl00450
Class: Metabolism > Metabolism of other amino acids
